Pantothenate and CoA biosynthesis in an organism or community that the file does not name
Subsystem of SRR9221952.asm1 (Gibbons-Lab/2021_microbiome_course_data), a genome-scale metabolic model of an organism or community that the file does not name. It holds 3 reactions and 1 gene.
The model file names no subsystems; reactions are grouped by the subsystem or pathway that their identifiers have in BiGG, VMH, KEGG or MetaCyc, so a group may be only a fragment of its pathway.

- 2-Dehydropantoate <-> 3-Methyl-2-oxobutanoate + Formaldehyde in the cytosol. 2-dehydropantoate formaldehyde-lyase (3-methyl-2-oxobutanoate-forming) (EC 2.1.2.11, 4.1.2.12), no gene assigned.
- H2O + Holo[acp] -> Apo[acp] + 2 H+ + Pantetheine 4'-phosphate in the cytosol. ACPPD, encoded by k141_31_57.
- Apo[acp] + Coenzyme A -> Holo[acp] + Adenosine 3',5'-bisphosphate in the cytosol. HACPS, no gene assigned.